AGORA2 Escherichia coli 99 0815: Transport, periplasmatic (part 3 of 6)
Organism: Escherichia coli 99 0815
1142 reactions.

375. Glucuronate transport in via proton symport cerivastatin-M23-glucuronide, periplasmatic (CVM23GLUCt2pp)
   cerivastatin-M23-glucuronide [periplasm] + proton [periplasm] -> cerivastatin-M23-glucuronide [cytosol] + proton [cytosol]

376. Cyanate diffusion extracellular to periplasm (CYNTtex)
   Cyanate [extracellular space] <-> Cyanate [periplasm]

377. Cyanate transport via proton symport, periplasmatic (CYNTt2pp)
   Cyanate [periplasm] + proton [periplasm] -> Cyanate [cytosol] + proton [cytosol]

378. Cytidine diffusion extracellular to periplasm (CYTDtex)
   Cytidine [extracellular space] <-> Cytidine [periplasm]

379. cytidine transport in via proton symport, periplasmatic (CYTDt2pp)
   Cytidine [periplasm] + proton [periplasm] -> Cytidine [cytosol] + proton [cytosol]

380. Cytidine Transport in via Sodium Symport, periplasmatic (CYTDt4pp)
   Cytidine [periplasm] + Sodium [periplasm] -> Cytidine [cytosol] + Sodium [cytosol]

381. Clonazepam diffusion extracellular to periplasm (CZPtex)
   Clonazepam [extracellular space] <-> Clonazepam [periplasm]

382. Deaminated Amiodarone Glucuronide (M14) diffusion extracellular to periplasm (DAA_GLCtex)
   Deaminated Amiodarone Glucuronide (M14) [extracellular space] <-> Deaminated Amiodarone Glucuronide (M14) [periplasm]

383. Glucuronate transport in via proton symport Deaminated Amiodarone Glucuronide (M14), periplasmatic (DAA_GLCt2pp)
   Deaminated Amiodarone Glucuronide (M14) [periplasm] + proton [periplasm] -> Deaminated Amiodarone Glucuronide (M14) [cytosol] + proton [cytosol]

384. beta-glucuronidase reaction product export Deaminated Amiodarone (M5), periplasmatic (DAAtepp)
   Deaminated Amiodarone (M5) [cytosol] -> Deaminated Amiodarone (M5) [periplasm]

385. Deaminated Amiodarone (M5) diffusion extracellular to periplasm (DAAtex)
   Deaminated Amiodarone (M5) [extracellular space] <-> Deaminated Amiodarone (M5) [periplasm]

386. 2-deoxyadenosine diffusion extracellular to periplasm (DAD_2tex)
   2-deoxyadenosine [extracellular space] <-> 2-deoxyadenosine [periplasm]

387. deoxyadenosine transport in via proton symport reversible, periplasmatic (DADNt2rpp)
   2-deoxyadenosine [periplasm] + proton [periplasm] <-> 2-deoxyadenosine [cytosol] + proton [cytosol]

388. Diclofenac Acyl Glucuronide diffusion extracellular to periplasm (DCF_GLCtex)
   Diclofenac Acyl Glucuronide [extracellular space] <-> Diclofenac Acyl Glucuronide [periplasm]

389. Glucuronate transport in via proton symport Diclofenac Acyl Glucuronide, periplasmatic (DCF_GLCt2pp)
   Diclofenac Acyl Glucuronide [periplasm] + proton [periplasm] -> Diclofenac Acyl Glucuronide [cytosol] + proton [cytosol]

390. beta-glucuronidase reaction product export Diclofenac, periplasmatic (DCFtepp)
   Diclofenac [cytosol] -> Diclofenac [periplasm]

391. Diclofenac diffusion extracellular to periplasm (DCFtex)
   Diclofenac [extracellular space] <-> Diclofenac [periplasm]

392. deoxycholic acid diffusion extracellular to periplasm (DCHACtex)
   deoxycholic acid [extracellular space] <-> deoxycholic acid [periplasm]

393. Deoxycytidine diffusion extracellular to periplasm (DCYTtex)
   Deoxycytidine [extracellular space] <-> Deoxycytidine [periplasm]

394. deoxycytidine transport in via proton symport reversible, periplasmatic (DCYTt2rpp)
   Deoxycytidine [periplasm] + proton [periplasm] <-> Deoxycytidine [cytosol] + proton [cytosol]

395. Di-N-Desethylamiodarone Glucuronide Conjugate (DDEA_Glc)  diffusion extracellular to periplasm (DDEA_GLCtex)
   Di-N-Desethylamiodarone Glucuronide Conjugate (DDEA_Glc) [extracellular space] <-> Di-N-Desethylamiodarone Glucuronide Conjugate (DDEA_Glc) [periplasm]

396. Glucuronate transport in via proton symport Di-N-Desethylamiodarone Glucuronide Conjugate (DDEA_Glc), periplasmatic (DDEA_GLCt2pp)
   Di-N-Desethylamiodarone Glucuronide Conjugate (DDEA_Glc) [periplasm] + proton [periplasm] -> Di-N-Desethylamiodarone Glucuronide Conjugate (DDEA_Glc) [cytosol] + proton [cytosol]

397. beta-glucuronidase reaction product export Di-N-Desethylamiodarone (DDEA), periplasmatic (DDEAtepp)
   Di-N-Desethylamiodarone (DDEA) [cytosol] -> Di-N-Desethylamiodarone (DDEA) [periplasm]

398. Di-N-Desethylamiodarone (DDEA)  diffusion extracellular to periplasm (DDEAtex)
   Di-N-Desethylamiodarone (DDEA) [extracellular space] <-> Di-N-Desethylamiodarone (DDEA) [periplasm]

399. Desmethylastemozole Glucuronide diffusion extracellular to periplasm (DES_ASTZL_GLCtex)
   Desmethylastemozole Glucuronide [extracellular space] <-> Desmethylastemozole Glucuronide [periplasm]

400. Glucuronate transport in via proton symport Desmethylastemozole Glucuronide, periplasmatic (DES_ASTZL_GLCt2pp)
   Desmethylastemozole Glucuronide [periplasm] + proton [periplasm] -> Desmethylastemozole Glucuronide [cytosol] + proton [cytosol]

401. beta-glucuronidase reaction product export Desmethylastemizole, periplasmatic (DES_ASTZLtepp)
   Desmethylastemizole [cytosol] -> Desmethylastemizole [periplasm]

402. Desmethylastemizole diffusion extracellular to periplasm (DES_ASTZLtex)
   Desmethylastemizole [extracellular space] <-> Desmethylastemizole [periplasm]

403. Gemcitabine diffusion extracellular to periplasm (DFDCYTDtex)
   Gemcitabine [extracellular space] <-> Gemcitabine [periplasm]

404. Cytidine Deaminase (Gemcitabine), periplasmatic (DFDCYTDDepp)
   Gemcitabine + Water + proton -> 2,2-Difluorodeoxyuridine + Ammonium  (periplasm)

405. 2,2-Difluorodeoxyuridine diffusion extracellular to periplasm (DFDURItex)
   2,2-Difluorodeoxyuridine [extracellular space] <-> 2,2-Difluorodeoxyuridine [periplasm]

406. glycochenodeoxycholate diffusion extracellular to periplasm (DGCHOLtex)
   glycochenodeoxycholate [extracellular space] <-> glycochenodeoxycholate [periplasm]

407. Deoxyguanosine diffusion extracellular to periplasm (DGSNtex)
   Deoxyguanosine [extracellular space] <-> Deoxyguanosine [periplasm]

408. deoxyguanosine transport in via proton symport, periplasmatic (DGSNt2pp)
   Deoxyguanosine [periplasm] + proton [periplasm] -> Deoxyguanosine [cytosol] + proton [cytosol]

409. 2,3-dihydroxicinnamic acid diffusion extracellular to periplasm (DHCINNMtex)
   2,3-dihydroxicinnamic acid [extracellular space] <-> 2,3-dihydroxicinnamic acid [periplasm]

410. 2,3-dihydroxicinnamic acid transport in via proton symport reversible, periplasmatic (DHCINNMt2rpp)
   2,3-dihydroxicinnamic acid [periplasm] + proton [periplasm] <-> 2,3-dihydroxicinnamic acid [cytosol] + proton [cytosol]

411. 3-(2,3-Dihydroxyphenyl)propanoate diffusion extracellular to periplasm (DHPPPNtex)
   3-(2,3-Dihydroxyphenyl)propanoate [extracellular space] <-> 3-(2,3-Dihydroxyphenyl)propanoate [periplasm]

412. 3-(2,3-Dihydroxyphenyl)propanoate transport in via proton symport reversible, periplasmatic (DHPPPNt2rpp)
   3-(2,3-Dihydroxyphenyl)propanoate [periplasm] + proton [periplasm] <-> 3-(2,3-Dihydroxyphenyl)propanoate [cytosol] + proton [cytosol]

413. Digoxin 16-Glucuronide diffusion extracellular to periplasm (DIGOXIN_GLCtex)
   Digoxin 16-Glucuronide [extracellular space] <-> Digoxin 16-Glucuronide [periplasm]

414. Glucuronate transport in via proton symport Digoxin 16-Glucuronide, periplasmatic (DIGOXIN_GLCt2pp)
   Digoxin 16-Glucuronide [periplasm] + proton [periplasm] -> Digoxin 16-Glucuronide [cytosol] + proton [cytosol]

415. beta-glucuronidase reaction product export Digoxin, periplasmatic (DIGOXINtepp)
   Digoxin [cytosol] -> Digoxin [periplasm]

416. Digoxin diffusion extracellular to periplasm (DIGOXINtex)
   Digoxin [extracellular space] <-> Digoxin [periplasm]

417. Deoxyinosine diffusion extracellular to periplasm (DINtex)
   Deoxyinosine [extracellular space] <-> Deoxyinosine [periplasm]

418. deoxyinosine transport in via proton symport, periplasmatic (DINSt2pp)
   Deoxyinosine [periplasm] + proton [periplasm] -> Deoxyinosine [cytosol] + proton [cytosol]

419. Deleobuvir Glucuronide diffusion extracellular to periplasm (DLB_GLCtex)
   Deleobuvir Glucuronide [extracellular space] <-> Deleobuvir Glucuronide [periplasm]

420. Glucuronate transport in via proton symport Deleobuvir Glucuronide, periplasmatic (DLB_GLCt2pp)
   Deleobuvir Glucuronide [periplasm] + proton [periplasm] -> Deleobuvir Glucuronide [cytosol] + proton [cytosol]

421. beta-glucuronidase reaction product export Deleobuvir, periplasmatic (DLBtepp)
   Deleobuvir [cytosol] -> Deleobuvir [periplasm]

422. Deleobuvir diffusion extracellular to periplasm (DLBtex)
   Deleobuvir [extracellular space] <-> Deleobuvir [periplasm]

423. Dimethylamine diffusion extracellular to periplasm (DMAtex)
   Dimethylamine [extracellular space] <-> Dimethylamine [periplasm]

424. Dimethylamine transport via proton symport, reversible, periplasmatic (DMAt2rpp)
   Dimethylamine [periplasm] + proton [periplasm] <-> Dimethylamine [cytosol] + proton [cytosol]

425. Dimethyl sulfoxide diffusion extracellular to periplasm (DMSOtex)
   Dimethyl sulfoxide [extracellular space] <-> Dimethyl sulfoxide [periplasm]

426. Dimethyl sulfide diffusion extracellular to periplasm (DMStex)
   Dimethyl sulfide [extracellular space] <-> Dimethyl sulfide [periplasm]

427. beta-glucuronidase reaction product export 5-O-Desmethyl Donepezil, periplasmatic (DNPZ_5DEStepp)
   5-O-Desmethyl Donepezil [cytosol] -> 5-O-Desmethyl Donepezil [periplasm]

428. 5-O-Desmethyl Donepezil diffusion extracellular to periplasm (DNPZ_5DEStex)
   5-O-Desmethyl Donepezil [extracellular space] <-> 5-O-Desmethyl Donepezil [periplasm]

429. beta-glucuronidase reaction product export 6-O-Desmethyldonepezil, periplasmatic (DNPZ_6DEStepp)
   6-O-Desmethyldonepezil [cytosol] -> 6-O-Desmethyldonepezil [periplasm]

430. 6-O-Desmethyldonepezil diffusion extracellular to periplasm (DNPZ_6DEStex)
   6-O-Desmethyldonepezil [extracellular space] <-> 6-O-Desmethyldonepezil [periplasm]

431. Donepezil Metabolite M11 diffusion extracellular to periplasm (DNPZ_M11tex)
   Donepezil Metabolite M11 [extracellular space] <-> Donepezil Metabolite M11 [periplasm]

432. Glucuronate transport in via proton symport Donepezil Metabolite M11, periplasmatic (DNPZ_M11t2pp)
   Donepezil Metabolite M11 [periplasm] + proton [periplasm] -> Donepezil Metabolite M11 [cytosol] + proton [cytosol]

433. Donepezil Metabolite M12 diffusion extracellular to periplasm (DNPZ_M12tex)
   Donepezil Metabolite M12 [extracellular space] <-> Donepezil Metabolite M12 [periplasm]

434. Glucuronate transport in via proton symport Donepezil Metabolite M12, periplasmatic (DNPZ_M12t2pp)
   Donepezil Metabolite M12 [periplasm] + proton [periplasm] -> Donepezil Metabolite M12 [cytosol] + proton [cytosol]

435. Donepezil Metabolite M13 diffusion extracellular to periplasm (DNPZ_M13tex)
   Donepezil Metabolite M13 [extracellular space] <-> Donepezil Metabolite M13 [periplasm]

436. Glucuronate transport in via proton symport Donepezil Metabolite M13, periplasmatic (DNPZ_M13t2pp)
   Donepezil Metabolite M13 [periplasm] + proton [periplasm] -> Donepezil Metabolite M13 [cytosol] + proton [cytosol]

437. Donepezil Metabolite M14 diffusion extracellular to periplasm (DNPZ_M14tex)
   Donepezil Metabolite M14 [extracellular space] <-> Donepezil Metabolite M14 [periplasm]

438. Glucuronate transport in via proton symport Donepezil Metabolite M14, periplasmatic (DNPZ_M14t2pp)
   Donepezil Metabolite M14 [periplasm] + proton [periplasm] -> Donepezil Metabolite M14 [cytosol] + proton [cytosol]

439. beta-glucuronidase reaction product export Donepezil Metabolite M9, periplasmatic (DNPZ_M9tepp)
   Donepezil Metabolite M9 [cytosol] -> Donepezil Metabolite M9 [periplasm]

440. Donepezil Metabolite M9 diffusion extracellular to periplasm (DNPZ_M9tex)
   Donepezil Metabolite M9 [extracellular space] <-> Donepezil Metabolite M9 [periplasm]

441. Etravarine Dihydroxylated Glucuronide diffusion extracellular to periplasm (DOH_ETR_GLCtex)
   Etravarine Dihydroxylated Glucuronide [extracellular space] <-> Etravarine Dihydroxylated Glucuronide [periplasm]

442. Glucuronate transport in via proton symport Etravarine Dihydroxylated Glucuronide, periplasmatic (DOH_ETR_GLCt2pp)
   Etravarine Dihydroxylated Glucuronide [periplasm] + proton [periplasm] -> Etravarine Dihydroxylated Glucuronide [cytosol] + proton [cytosol]

443. beta-glucuronidase reaction product export Etravarine Dihydroxylated (M4  M5  M6), periplasmatic (DOH_ETRtepp)
   Etravarine Dihydroxylated (M4, M5, M6) [cytosol] -> Etravarine Dihydroxylated (M4, M5, M6) [periplasm]

444. Etravarine Dihydroxylated (M4, M5, M6) diffusion extracellular to periplasm (DOH_ETRtex)
   Etravarine Dihydroxylated (M4, M5, M6) [extracellular space] <-> Etravarine Dihydroxylated (M4, M5, M6) [periplasm]

445. Dihydroxyvoriconazole Glucuronide diffusion extracellular to periplasm (DOH_VCZ_GLCtex)
   Dihydroxyvoriconazole Glucuronide [extracellular space] <-> Dihydroxyvoriconazole Glucuronide [periplasm]

446. Glucuronate transport in via proton symport Dihydroxyvoriconazole Glucuronide, periplasmatic (DOH_VCZ_GLCt2pp)
   Dihydroxyvoriconazole Glucuronide [periplasm] + proton [periplasm] -> Dihydroxyvoriconazole Glucuronide [cytosol] + proton [cytosol]

447. beta-glucuronidase reaction product export Dihydroxyvoriconazole, periplasmatic (DOH_VCZtepp)
   Dihydroxyvoriconazole [cytosol] -> Dihydroxyvoriconazole [periplasm]

448. Dihydroxyvoriconazole diffusion extracellular to periplasm (DOH_VCZtex)
   Dihydroxyvoriconazole [extracellular space] <-> Dihydroxyvoriconazole [periplasm]

449. 2-deoxy-D-ribose diffusion extracellular to periplasm (DRIBtex)
   2-deoxy-D-ribose [extracellular space] <-> 2-deoxy-D-ribose [periplasm]

450. Deoxyribose transport via ABC system, periplasmatic (DRIBabcpp)
   ATP [cytosol] + 2-deoxy-D-ribose [periplasm] + Water [cytosol] -> ADP [cytosol] + 2-deoxy-D-ribose [cytosol] + proton [cytosol] + hydrogenphosphate [cytosol]

451. Deoxyuridine diffusion extracellular to periplasm (DURItex)
   Deoxyuridine [extracellular space] <-> Deoxyuridine [periplasm]

452. deoxyuridine transport in via proton symport, periplasmatic (DURIt2pp)
   Deoxyuridine [periplasm] + proton [periplasm] -> Deoxyuridine [cytosol] + proton [cytosol]

453. Dextrorphan O-Glucuronide diffusion extracellular to periplasm (DXO_GLCtex)
   Dextrorphan O-Glucuronide [extracellular space] <-> Dextrorphan O-Glucuronide [periplasm]

454. Glucuronate transport in via proton symport Dextrorphan O-Glucuronide, periplasmatic (DXO_GLCt2pp)
   Dextrorphan O-Glucuronide [periplasm] + proton [periplasm] -> Dextrorphan O-Glucuronide [cytosol] + proton [cytosol]

455. beta-glucuronidase reaction product export Dextrorphan, periplasmatic (DXOtepp)
   Dextrorphan [cytosol] -> Dextrorphan [periplasm]

456. Dextrorphan diffusion extracellular to periplasm (DXOtex)
   Dextrorphan [extracellular space] <-> Dextrorphan [periplasm]

457. Efavirenz Glucuronide diffusion extracellular to periplasm (EFV_GLCtex)
   Efavirenz Glucuronide [extracellular space] <-> Efavirenz Glucuronide [periplasm]

458. Glucuronate transport in via proton symport Efavirenz Glucuronide, periplasmatic (EFV_GLCt2pp)
   Efavirenz Glucuronide [periplasm] + proton [periplasm] -> Efavirenz Glucuronide [cytosol] + proton [cytosol]

459. beta-glucuronidase reaction product export Efavirenz, periplasmatic (EFVtepp)
   Efavirenz [cytosol] -> Efavirenz [periplasm]

460. Efavirenz diffusion extracellular to periplasm (EFVtex)
   Efavirenz [extracellular space] <-> Efavirenz [periplasm]

461. Eltrombopag Glucuronide (M2) diffusion extracellular to periplasm (ELTR_GLCtex)
   Eltrombopag Glucuronide (M2) [extracellular space] <-> Eltrombopag Glucuronide (M2) [periplasm]

462. Glucuronate transport in via proton symport Eltrombopag Glucuronide (M2), periplasmatic (ELTR_GLCt2pp)
   Eltrombopag Glucuronide (M2) [periplasm] + proton [periplasm] -> Eltrombopag Glucuronide (M2) [cytosol] + proton [cytosol]

463. Eltrombopag M3 (Glucuronide Conjugate) diffusion extracellular to periplasm (ELTR_M3tex)
   Eltrombopag M3 (Glucuronide Conjugate) [extracellular space] <-> Eltrombopag M3 (Glucuronide Conjugate) [periplasm]

464. Glucuronate transport in via proton symport Eltrombopag M3 (Glucuronide Conjugate), periplasmatic (ELTR_M3t2pp)
   Eltrombopag M3 (Glucuronide Conjugate) [periplasm] + proton [periplasm] -> Eltrombopag M3 (Glucuronide Conjugate) [cytosol] + proton [cytosol]

465. Eltrombopag M4 (Glucuronide Conjugate) diffusion extracellular to periplasm (ELTR_M4tex)
   Eltrombopag M4 (Glucuronide Conjugate) [extracellular space] <-> Eltrombopag M4 (Glucuronide Conjugate) [periplasm]

466. Glucuronate transport in via proton symport Eltrombopag M4 (Glucuronide Conjugate), periplasmatic (ELTR_M4t2pp)
   Eltrombopag M4 (Glucuronide Conjugate) [periplasm] + proton [periplasm] -> Eltrombopag M4 (Glucuronide Conjugate) [cytosol] + proton [cytosol]

467. beta-glucuronidase reaction product export Eltrombopag, periplasmatic (ELTRtepp)
   Eltrombopag [cytosol] -> Eltrombopag [periplasm]

468. Eltrombopag diffusion extracellular to periplasm (ELTRtex)
   Eltrombopag [extracellular space] <-> Eltrombopag [periplasm]

469. 17beta-estradiol 3-glucosiduronic acid diffusion extracellular to periplasm (ESTRADIOLGLCtex)
   17beta-estradiol 3-glucosiduronic acid [extracellular space] <-> 17beta-estradiol 3-glucosiduronic acid [periplasm]

470. Glucuronate transport in via proton symport estradiol-17-glucuronide, periplasmatic (ESTRADIOLGLCt2ipp)
   17beta-estradiol 3-glucosiduronic acid [periplasm] + proton [periplasm] -> 17beta-estradiol 3-glucosiduronic acid [cytosol] + proton [cytosol]

471. beta-glucuronidase reaction product export estradiol, periplasmatic (ESTRADIOLtepp)
   Estradiol c [cytosol] -> Estradiol c [periplasm]

472. estradiol diffusion extracellular to periplasm (ESTRADIOLtex)
   Estradiol c [extracellular space] <-> Estradiol c [periplasm]

473. 16-Glucuronide-estriol diffusion extracellular to periplasm (ESTRIOLGLCtex)
   16-Glucuronide-estriol [extracellular space] <-> 16-Glucuronide-estriol [periplasm]

474. Glucuronate transport in via proton symport estriol-16-glucuronide, periplasmatic (ESTRIOLGLCt2pp)
   16-Glucuronide-estriol [periplasm] + proton [periplasm] -> 16-Glucuronide-estriol [cytosol] + proton [cytosol]

475. beta-glucuronidase reaction product export estriol, periplasmatic (ESTRIOLtepp)
   Estriol c [cytosol] -> Estriol c [periplasm]

476. estriol diffusion extracellular to periplasm (ESTRIOLtex)
   Estriol c [extracellular space] <-> Estriol c [periplasm]

477. estrone 3-glucosiduronic acid diffusion extracellular to periplasm (ESTRONEGLCtex)
   estrone 3-glucosiduronic acid [extracellular space] <-> estrone 3-glucosiduronic acid [periplasm]

478. Glucuronate transport in via proton symport Estrone-3-glucuronide, periplasmatic (ESTRONEGLCt2pp)
   estrone 3-glucosiduronic acid [periplasm] + proton [periplasm] -> estrone 3-glucosiduronic acid [cytosol] + proton [cytosol]

479. estrone diffusion extracellular to periplasm (ESTRONEtex)
   Estrone cytosol [extracellular space] <-> Estrone cytosol [periplasm]

480. beta-glucuronidase reaction product export estrone, periplasmatic (ESTRONEtpp)
   Estrone cytosol [cytosol] -> Estrone cytosol [periplasm]

481. etha[c] diffusion extracellular to periplasm (ETHAtex)
   Ethanolamine [extracellular space] <-> Ethanolamine [periplasm]

482. Ethanolamine transport in via proton symport, periplasmatic (ETHAt2pp)
   Ethanolamine [periplasm] + proton [periplasm] -> Ethanolamine [cytosol] + proton [cytosol]

483. ethanesulfonate diffusion extracellular to periplasm (ETHSO3tex)
   ethanesulfonate [extracellular space] <-> ethanesulfonate [periplasm]

484. ethanesulfonate transport via ABC system, periplasmatic (ETHSO3abcpp)
   ATP [cytosol] + ethanesulfonate [periplasm] + Water [cytosol] -> ADP [cytosol] + ethanesulfonate [cytosol] + proton [cytosol] + hydrogenphosphate [cytosol]

485. ethanol diffusion extracellular to periplasm (ETOHtex)
   Ethanol [extracellular space] <-> Ethanol [periplasm]

486. ethanol reversible transport via proton symport, periplasmatic (ETOHt2rpp)
   Ethanol [periplasm] + proton [periplasm] <-> Ethanol [cytosol] + proton [cytosol]

487. Ezetimibe Glucuronide diffusion extracellular to periplasm (EZTMB_GLCtex)
   Ezetimibe Glucuronide [extracellular space] <-> Ezetimibe Glucuronide [periplasm]

488. Glucuronate transport in via proton symport Ezetimibe Glucuronide, periplasmatic (EZTMB_GLCt2pp)
   Ezetimibe Glucuronide [periplasm] + proton [periplasm] -> Ezetimibe Glucuronide [cytosol] + proton [cytosol]

489. beta-glucuronidase reaction product export Ezetimibe, periplasmatic (EZTMBtepp)
   Ezetimibe [cytosol] -> Ezetimibe [periplasm]

490. Ezetimibe diffusion extracellular to periplasm (EZTMBtex)
   Ezetimibe [extracellular space] <-> Ezetimibe [periplasm]

491. formaldehyde diffusion extracellular to periplasm (FALDtex)
   formaldehyde [extracellular space] <-> formaldehyde [periplasm]

492. Free Diffusion, periplasmatic (r1421pp)
   formaldehyde [periplasm] <-> formaldehyde [cytosol]

493. 5-Fluorocytosine diffusion extracellular to periplasm (FCSNtex)
   5-Fluorocytosine [extracellular space] <-> 5-Fluorocytosine [periplasm]

494. 5-fluorocytosine transport via Faciliated Diffusion, periplasmatic (FCSNtpp)
   5-Fluorocytosine [periplasm] <-> 5-Fluorocytosine [cytosol]

495. Fe2+ diffusion extracellular to periplasm (FE2tex)
   Fe2+ [extracellular space] <-> Fe2+ [periplasm]

496. iron (II) transport via ABC system, periplasmatic (FE2abcpp)
   ATP [cytosol] + Fe2+ [periplasm] + Water [cytosol] -> ADP [cytosol] + Fe2+ [cytosol] + proton [cytosol] + hydrogenphosphate [cytosol]

497. Fe3+ diffusion extracellular to periplasm (FE3tex)
   Fe3+ [extracellular space] <-> Fe3+ [periplasm]

498. iron (III) transport via ABC system, periplasmatic (FE3abcpp), EC 3.6.3.30
   ATP [cytosol] + Fe3+ [periplasm] + Water [cytosol] -> ADP [cytosol] + Fe3+ [cytosol] + proton [cytosol] + hydrogenphosphate [cytosol]

499. iron III transport, periplasmatic (FE3t4pp)
   Fe3+ [periplasm] -> Fe3+ [cytosol]

500. Ferrichrome diffusion extracellular to periplasm (FECRMtex)
   Ferrichrome [extracellular space] <-> Ferrichrome [periplasm]

501. Ferrichrome transport via ABC module, periplasmatic (FECRMabcpp), EC 3.6.3.34
   ATP [cytosol] + Ferrichrome [periplasm] + Water [cytosol] -> ADP [cytosol] + Ferrichrome [cytosol] + proton [cytosol] + hydrogenphosphate [cytosol]

502. Folate secretion, periplasmatic (FOLtepp)
   Folate [cytosol] -> Folate [periplasm]

503. Folate diffusion extracellular to periplasm (FOLtex)
   Folate [extracellular space] <-> Folate [periplasm]

504. Formate diffusion extracellular to periplasm (FORtex)
   Formate [extracellular space] <-> Formate [periplasm]

505. formate transport in via proton symport, periplasmatic (FORt2rpp)
   Formate [periplasm] + proton [periplasm] <-> Formate [cytosol] + proton [cytosol]

506. D-Fructuronate diffusion extracellular to periplasm (FRUURtex)
   D-Fructuronate [extracellular space] <-> D-Fructuronate [periplasm]

507. D-fructuronate transport via proton symport, reversible, periplasmatic (FRUURt2rpp)
   D-Fructuronate [periplasm] + proton [periplasm] <-> D-Fructuronate [cytosol] + proton [cytosol]

508. D-Fructose diffusion extracellular to periplasm (FRUtex)
   D-Fructose [extracellular space] <-> D-Fructose [periplasm]

509. D-fructose transport via PEP:Pyr PTS, periplasmatic (FRUptspp)
   D-Fructose [periplasm] + Phosphoenolpyruvate [cytosol] -> D-Fructose 1-phosphate [cytosol] + Pyruvate [cytosol]

510. L-Fucose 1-phosphate diffusion extracellular to periplasm (FUC1P_Ltex)
   L-Fucose 1-phosphate [extracellular space] <-> L-Fucose 1-phosphate [periplasm]

511. Fucose 1-phosphate transport via phosphate antiport, periplasmatic (F1PPtpp)
   L-Fucose 1-phosphate [periplasm] + 2 hydrogenphosphate [cytosol] <-> L-Fucose 1-phosphate [cytosol] + 2 hydrogenphosphate [periplasm]

512. Fumarate diffusion extracellular to periplasm (FUMtex)
   Fumarate [extracellular space] <-> Fumarate [periplasm]

513. Fumarate transport via proton symport (2 H), periplasmatic (FUMt2_2pp)
   Fumarate [periplasm] + 2 proton [periplasm] -> Fumarate [cytosol] + 2 proton [cytosol]

514. Fumarate transport via diffusion, periplasmatic (FUMtpp)
   Fumarate [cytosol] <-> Fumarate [periplasm]

515. fumarate irreversible transport via symport, periplasmatic (FUMt2pp)
   Fumarate [periplasm] + proton [periplasm] -> Fumarate [cytosol] + proton [cytosol]

516. fluvstatin-glucuronide diffusion extracellular to periplasm (FVSGLUCtex)
   fluvstatin-glucuronide [extracellular space] <-> fluvstatin-glucuronide [periplasm]

517. Glucuronate transport in via proton symport fluvstatin-glucuronide, periplasmatic (FVSGLUCt2pp)
   fluvstatin-glucuronide [periplasm] + proton [periplasm] -> fluvstatin-glucuronide [cytosol] + proton [cytosol]

518. des-isopropyl-dihydro-fluvastatin-tetranor-glucuronide diffusion extracellular to periplasm (FVSTETGLUtex)
   des-isopropyl-dihydro-fluvastatin-tetranor-glucuronide [extracellular space] <-> des-isopropyl-dihydro-fluvastatin-tetranor-glucuronide [periplasm]

519. Glucuronate transport in via proton symport des-isopropyl-dihydro-fluvastatin-tetranor-glucuronide, periplasmatic (FVSTETGLUt2pp)
   des-isopropyl-dihydro-fluvastatin-tetranor-glucuronide [periplasm] + proton [periplasm] -> des-isopropyl-dihydro-fluvastatin-tetranor-glucuronide [cytosol] + proton [cytosol]

520. beta-glucuronidase reaction product export des-isopropyl-dihydro-fluvastatin-tetranor, periplasmatic (FVSTETtepp)
   des-isopropyl-dihydro-fluvastatin-tetranor [cytosol] -> des-isopropyl-dihydro-fluvastatin-tetranor [periplasm]

521. des-isopropyl-dihydro-fluvastatin-tetranor diffusion extracellular to periplasm (FVSTETtex)
   des-isopropyl-dihydro-fluvastatin-tetranor [extracellular space] <-> des-isopropyl-dihydro-fluvastatin-tetranor [periplasm]

522. beta-glucuronidase reaction product export fluvastatin, periplasmatic (FVStepp)
   fluvastatin [cytosol] -> fluvastatin [periplasm]

523. fluvastatin diffusion extracellular to periplasm (FVStex)
   fluvastatin [extracellular space] <-> fluvastatin [periplasm]

524. D-Glucose 6-phosphate diffusion extracellular to periplasm (G6Ptex)
   D-Glucose 6-phosphate [extracellular space] <-> D-Glucose 6-phosphate [periplasm]

525. Glucose-6-phosphate transport via phosphate antiport, periplasmatic (G6Pt6_2pp)
   D-Glucose 6-phosphate [periplasm] + 2 hydrogenphosphate [cytosol] -> D-Glucose 6-phosphate [cytosol] + 2 hydrogenphosphate [periplasm]

526. D-Galactonate diffusion extracellular to periplasm (GALCTN_Dtex)
   D-Galactonate [extracellular space] <-> D-Galactonate [periplasm]

527. D-galactonate transport via proton symport, reversible, periplasmatic (GALCTNt2rpp)
   D-Galactonate [periplasm] + proton [periplasm] <-> D-Galactonate [cytosol] + proton [cytosol]

528. D-Galactarate diffusion extracellular to periplasm (GALCT_Dtex)
   D-Galactarate [extracellular space] <-> D-Galactarate [periplasm]

529. galactarate transport in via proton symport, periplasmatic (GALACtpp)
   D-Galactarate [periplasm] + proton [periplasm] <-> D-Galactarate [cytosol] + proton [cytosol]

530. galactitol diffusion extracellular to periplasm (GALTtex)
   galactitol [extracellular space] <-> galactitol [periplasm]

531. Galactitol transport via PEP:Pyr PTS, periplasmatic (GALTptspp)
   galactitol [periplasm] + Phosphoenolpyruvate [cytosol] -> Galactitol 1-phosphate [cytosol] + Pyruvate [cytosol]

532. galacturonate transport in via proton symport, periplasmatic (GALURt2rpp)
   D-Galacturonate [cytosol] + proton [cytosol] <-> D-Galacturonate [periplasm] + proton [periplasm]

533. D-Galacturonate diffusion extracellular to periplasm (GALURtex)
   D-Galacturonate [extracellular space] <-> D-Galacturonate [periplasm]

534. D-Galactose diffusion extracellular to periplasm (GALtex)
   D-Galactose [extracellular space] <-> D-Galactose [periplasm]

535. D-galactose transport via ABC system, periplasmatic (GALabcpp), EC 3.6.3.17
   ATP [cytosol] + D-Galactose [periplasm] + Water [cytosol] -> ADP [cytosol] + D-Galactose [cytosol] + proton [cytosol] + hydrogenphosphate [cytosol]

536. Galactose Transport (Uniport), periplasmatic (GALt1rpp)
   D-Galactose [periplasm] <-> D-Galactose [cytosol]

537. D-Galactose Transport via Proton Symport, periplasmatic (GALt2_2ipp)
   D-Galactose [periplasm] + 2 proton [periplasm] -> D-Galactose [cytosol] + 2 proton [cytosol]

538. D-Glucosamine diffusion extracellular to periplasm (GAMtex)
   D-Glucosamine [extracellular space] <-> D-Glucosamine [periplasm]

539. D-glucosamine transport via PEP:Pyr PTS, periplasmatic (GAMptspp)
   D-Glucosamine [periplasm] + Phosphoenolpyruvate [cytosol] -> D-Glucosamine 6-phosphate [cytosol] + Pyruvate [cytosol]

540. gamma-butyrobetaine transport, periplasmatic (GBBTNtpp)
   gamma-butyrobetaine [cytosol] -> gamma-butyrobetaine [periplasm]

541. Glycocholate diffusion extracellular to periplasm (GCHOLAtex)
   glycocholate [extracellular space] <-> glycocholate [periplasm]

542. glucuronide-conjugate of 3-methoxy-acetaminophen diffusion extracellular to periplasm (GLC3MEACPtex)
   glucuronide-conjugate of 3-methoxy-acetaminophen [extracellular space] <-> glucuronide-conjugate of 3-methoxy-acetaminophen [periplasm]

543. Glucuronate transport in via proton symport glucuronide-conjugate of 3-methoxy-acetaminophen, periplasmatic (GLC3MEACPt2pp)
   glucuronide-conjugate of 3-methoxy-acetaminophen [periplasm] + proton [periplasm] -> glucuronide-conjugate of 3-methoxy-acetaminophen [cytosol] + proton [cytosol]

544. D-gluconate diffusion extracellular to periplasm (GLCNtex)
   D-gluconate [extracellular space] <-> D-gluconate [periplasm]

545. D-gluconate transport via proton symport, reversible, periplasmatic (GLCNt2rpp)
   D-gluconate [periplasm] + proton [periplasm] <-> D-gluconate [cytosol] + proton [cytosol]

546. D-glucarate(2-) diffusion extracellular to periplasm (GLCRtex)
   D-glucarate(2-) [extracellular space] <-> D-glucarate(2-) [periplasm]

547. glucarate transport in via proton symport, periplasmatic (GLCRt2pp)
   D-glucarate(2-) [periplasm] + proton [periplasm] <-> D-glucarate(2-) [cytosol] + proton [cytosol]

548. D-glucuronate diffusion extracellular to periplasm (GLCURtex)
   D-glucuronate [extracellular space] <-> D-glucuronate [periplasm]

549. glucuronate transport in via proton symport, periplasmatic (GLCURt2rpp)
   D-glucuronate [periplasm] + proton [periplasm] <-> D-glucuronate [cytosol] + proton [cytosol]

550. D-glucose diffusion extracellular to periplasm (GLC_Dtex)
   D-glucose [extracellular space] <-> D-glucose [periplasm]

551. D-glucose transport via ABC system, periplasmatic (GLCabcpp), EC 3.6.3.17
   ATP [cytosol] + D-glucose [periplasm] + Water [cytosol] -> ADP [cytosol] + D-glucose [cytosol] + proton [cytosol] + hydrogenphosphate [cytosol]

552. D-glucose transport via PEP:Pyr PTS, periplasmatic (GLCptspp)
   D-glucose [periplasm] + Phosphoenolpyruvate [cytosol] -> D-Glucose 6-phosphate [cytosol] + Pyruvate [cytosol]

553. L-glutamine diffusion extracellular to periplasm (GLN_Ltex)
   L-glutamine [extracellular space] <-> L-glutamine [periplasm]

554. L-glutamine transport via ABC system, periplasmatic (GLNabcpp), EC 3.6.3.21
   ATP [cytosol] + L-glutamine [periplasm] + Water [cytosol] -> ADP [cytosol] + L-glutamine [cytosol] + proton [cytosol] + hydrogenphosphate [cytosol]

555. L-glutamine reversible transport via proton symport, periplasmatic (GLNt2rpp)
   L-glutamine [periplasm] + proton [periplasm] <-> L-glutamine [cytosol] + proton [cytosol]

556. Galantamine Glucuronide diffusion extracellular to periplasm (GLTMN_GLCtex)
   Galantamine Glucuronide [extracellular space] <-> Galantamine Glucuronide [periplasm]

557. Glucuronate transport in via proton symport Galantamine Glucuronide, periplasmatic (GLTMN_GLCt2pp)
   Galantamine Glucuronide [periplasm] + proton [periplasm] -> Galantamine Glucuronide [cytosol] + proton [cytosol]

558. beta-glucuronidase reaction product export Galantamine, periplasmatic (GLTMNtepp)
   Galantamine [cytosol] -> Galantamine [periplasm]

559. Galantamine diffusion extracellular to periplasm (GLTMNtex)
   Galantamine [extracellular space] <-> Galantamine [periplasm]

560. L-glutamate diffusion extracellular to periplasm (GLU_Ltex)
   L-glutamate [extracellular space] <-> L-glutamate [periplasm]

561. L-glutamate transport via ABC system, periplasmatic (GLUabcpp), EC 3.6.3.21
   ATP [cytosol] + L-glutamate [periplasm] + Water [cytosol] -> ADP [cytosol] + L-glutamate [cytosol] + proton [cytosol] + hydrogenphosphate [cytosol]

562. L-glutamate transport in via proton symport, periplasmatic (GLUt2pp)
   L-glutamate [periplasm] + proton [periplasm] -> L-glutamate [cytosol] + proton [cytosol]

563. Major Facilitator (Mfs) Tcdb:2.A.18.6.3, periplasmatic (r1144pp)
   L-glutamate [periplasm] + Sodium [periplasm] -> L-glutamate [cytosol] + Sodium [cytosol]

564. Glycyl-L-asparagine diffusion extracellular to periplasm (GLYASNtex)
   Glycyl-L-asparagine [extracellular space] <-> Glycyl-L-asparagine [periplasm]

565. Glycyl-L-asparagine transport via ABC system, periplasmatic (GLYASNabcpp)
   ATP [cytosol] + Glycyl-L-asparagine [periplasm] + Water [cytosol] -> ADP [cytosol] + Glycyl-L-asparagine [cytosol] + proton [cytosol] + hydrogenphosphate [cytosol]

566. Glycyl-L-aspartate diffusion extracellular to periplasm (GLYASPtex)
   Glycyl-L-aspartate [extracellular space] <-> Glycyl-L-aspartate [periplasm]

567. Glycyl-L-aspartate transport via ABC system, periplasmatic (GLYASPabcpp)
   ATP [cytosol] + Glycyl-L-aspartate [periplasm] + Water [cytosol] -> ADP [cytosol] + Glycyl-L-aspartate [cytosol] + proton [cytosol] + hydrogenphosphate [cytosol]

568. glycine betaine diffusion extracellular to periplasm (GLYBtex)
   glycine betaine [extracellular space] <-> glycine betaine [periplasm]

569. Glycine betaine transport via ABC system, periplasmatic (GLYBabcpp)
   ATP [cytosol] + glycine betaine [periplasm] + Water [cytosol] -> ADP [cytosol] + glycine betaine [cytosol] + proton [cytosol] + hydrogenphosphate [cytosol]

570. Glycine betaine transport via proton symport, reversible, periplasmatic (GLYBt2rpp)
   glycine betaine [periplasm] + proton [periplasm] <-> glycine betaine [cytosol] + proton [cytosol]